One subsystem of AGORA2 Escherichia coli FRIK1999, a genome-scale metabolic model of Escherichia coli FRIK1999, version 2.01: 3 reactions and 2 genes.

reaction | equation | compartment | EC | gene rule | PMID
3-oxoadipyl-CoA thiolase | CoA + 3-Oxoadipyl-CoA -> Acetyl-CoA + Succinyl-CoA | cytosol | 2.3.1.174 | - | -
1,2-dihydrodihydroxybenzoate dehydrogenase | cis-1,2-dihydroxycyclohexa-3,5-diene-1-carboxylate + NAD+ -> Catechol + CO2 + H+ + NADH | cytosol | 1.3.1.25 | WP_000347633.1 | -
benzoylformate carboxy-lyase | Benzoylformate + H+ <-> Benzaldehyde + CO2 | cytosol | - | BF05_RS13465 | -

Subsystem: Benzoate degradation